AGORA2 Escherichia coli KTE139: Fatty acid oxidation
Organism: Escherichia coli KTE139
21 reactions and 22 genes.

reaction | equation | compartment | EC | gene rule | PMID
ACACT2r: acetyl-CoA C-acyltransferase (butanoyl-CoA) (r) | Acetyl-CoA + Butanoyl-CoA <=> 3-Oxohexanoyl-CoA + CoA | cytosol | 2.3.1.16 | (WP_000438747.1 or WP_000531977.1 or WK3_RS11415 or WK3_RS03490 or WK3_RS10880) or (WK3_RS08735 or WK3_RS11415 or WK3_RS03490 or WK3_RS10880 or WP_000656017.1 or WP_000786535.1) | -
ACACT3r: acetyl-CoA C-acyltransferase (hexanoyl-CoA) (r) | Acetyl-CoA + Hexanoyl-CoA (n-C6:0CoA) <=> 3-Oxooctanoyl-CoA + CoA | cytosol | 2.3.1.16 | WK3_RS03490 or WK3_RS10880 or WK3_RS11415 or WP_000531977.1 or WP_000438747.1 | -
ACACT4r: acetyl-CoA C-acyltransferase (octanoyl-CoA) (r) | Acetyl-CoA + Octanoyl-CoA (n-C8:0CoA) <=> 3-Oxodecanoyl-CoA + CoA | cytosol | 2.3.1.16 | WP_000438747.1 or WP_000531977.1 or WK3_RS03490 or WK3_RS11415 or WK3_RS10880 | -
ACACT5r: acetyl-CoA C-acyltransferase (decanoyl-CoA) (r) | Acetyl-CoA + Decanoyl-CoA (n-C10:0CoA) <=> 3-Oxododecanoyl-CoA + CoA | cytosol | 2.3.1.16 | WP_000531977.1 or WP_000438747.1 or WK3_RS10880 or WK3_RS03490 or WK3_RS11415 | -
ACACT6r: acetyl-CoA C-acyltransferase (dodecanoyl-CoA) (r) | Acetyl-CoA + Dodecanoyl-CoA (n-C12:0CoA) <=> 3-Oxotetradecanoyl-CoA + CoA | cytosol | 2.3.1.16 | WP_000531977.1 or WP_000438747.1 or WK3_RS11415 or WK3_RS03490 or WK3_RS10880 | -
ACACT7r: acetyl-CoA C-acyltransferase (tetradecanoyl-CoA) (r) | Acetyl-CoA + Tetradecanoyl-CoA (n-C14:0CoA) <=> 3-oxopalmitoyl-CoA(4-) + CoA | cytosol | 2.3.1.16 | WP_000438747.1 or WP_000531977.1 or WK3_RS03490 or WK3_RS11415 or WK3_RS10880 | -
ACAH: O-Acylcarnitine acylhydrolase | H2O + O-Acylcarnitine <=> R total + L-Carnitine + H+ | cytosol | - | WP_000815435.1 or WK3_RS18285 | -
CRNCBCT: crotonobetainyl-CoA: carnitine CoA transferase | L-Carnitine + crotonobetainyl-CoA <=> L-Carnitinyl-CoA + crotonobetaine | cytosol | 2.8.3.21 | WK3_RS21965 | -
BBTCOAOX: Butyrobetainyl-CoA conversion to crotonobetainyl-CoA | gamma-butyrobetainyl-CoA + NAD+ <=> crotonobetainyl-CoA + H+ + NADH | cytosol | - | - | -
CE4843HYDc: Acylcoa Hydrolase, Cis, Cis-11, 14-Eicosadienoyl Coenzyme A | cis,cis-11,14-eicosadienoyl-CoA + H2O => CoA + Cis,Cis-11,14-Eicosadienoic Acid + H+ | cytosol | - | WK3_RS11765 or WK3_RS20440 | -
DCOAH: (13Z,16Z)-Docosadi-13,16-enoyl-CoA hydrolase | (13Z,16Z)-Docosadi-13,16-enoyl-CoA + H2O <=> CoA + 13,16-Docosadienoic acid + 2 H+ | cytosol | - | WK3_RS20440 or WK3_RS11765 | -
FA80ACPHi: fatty-acyl-ACP hydrolase | H2O + Octanoyl-ACP (n-C8:0ACP) => acyl carrier protein + H+ + octanoate (n-C8:0) | cytosol | 3.1.2.21 | WK3_RS11765 or WK3_RS20440 | -
ACOATA: Acetyl Coenzyme A Acp Transacylase | acyl carrier protein + Acetyl-CoA <=> Acetyl-ACP + CoA | cytosol | 2.3.1.38 | WK3_RS16780 and WK3_RS16800 | -
FAACPH: fatty-acyl-ACP hydrolase | Decanoyl-ACP (n-C10:0ACP) + H2O <=> acyl carrier protein + caprate + H+ | cytosol | - | WK3_RS20440 or WK3_RS11765 | -
MCOATA: Malonyl Coenzyme A-Acp Transacylase | acyl carrier protein + Malonyl-CoA <=> CoA + Malonyl-[acyl-carrier protein] | cytosol | 2.3.1.85 | WK3_RS16795 | -
HACLCOAOR: (3S)-3-Hydroxyacyl-CoA:NAD+ oxidoreductase | (S)-3-Hydroxyacyl-CoA + NAD+ <=> 3-Oxoacyl-CoA + H+ + NADH | cytosol | - | WK3_RS03485 or WK3_RS10885 | -
HMR_0366: Palmitoyl Coenzyme A Hydrolase | clupanodonyl CoA + H2O => clupanodonic acid + CoA + H+ | cytosol | 3.1.2.2 | WK3_RS20440 or WK3_RS11765 | -
HMR_0382: Palmitoyl Coenzyme A Hydrolase | 11Z,14Z,17Z-Eicosatrienoyl Coenzyme A + H2O => 11,14,17-Eicosatrienoic acid + CoA + H+ | cytosol | 3.1.2.2 | WK3_RS20440 or WK3_RS11765 | -
HMR_0414: Palmitoyl Coenzyme A Hydrolase | adrenyl coenzyme A + H2O => adrenic acid + CoA + H+ | cytosol | 3.1.2.2 | WK3_RS20440 or WK3_RS11765 | -
PCOAAT: Palmitoyl-CoA:retinol O-acyltransferase | O2 + Palmitoyl-CoA (n-C16:0CoA) + All-trans-Retinol => Retinyl Palmitate + CoA + H2O | cytosol | - | WP_000086709.1 or WK3_RS11070 or WP_000584522.1 | -
r0641: (5-Glutamyl)-Peptide:Amino-Acid 5-Glutamyltransferase Arachidonic Acid Metabolism | H2O + leukotriene C4(2-) <=> L-glutamate + Leukotriene D4 | cytosol | 3.4.19.14 | WP_000513804.1 | -

Genes: WP_000438747.1, WP_000531977.1, WK3_RS11415, WK3_RS03490, WK3_RS10880, WK3_RS08735, WP_000656017.1, WP_000786535.1, WP_000815435.1, WK3_RS18285, WK3_RS16780, WK3_RS16800, WK3_RS11765, WK3_RS20440, WK3_RS21965, WK3_RS03485, WK3_RS10885, WK3_RS16795, WP_000086709.1, WK3_RS11070, WP_000584522.1, WP_000513804.1